One subsystem of AGORA2 Escherichia coli O111 H8 str CVM9602, a genome-scale metabolic model of Escherichia coli O111 H8 str CVM9602, version 2.01: 5 reactions and 3 genes.

reaction | equation | compartment | EC | gene rule | PMID
Propanoate:CoA ligase (AMP-forming) irreversible | ATP + proton + Propionate -> Propinol adenylate + Diphosphate | cytosol | - | BC49_RS15380 | -
Propinol Adenylate:Coa Ligase (AMP-Forming) Ec:6.2.1.17 Ec:6.2.1.1 | Propinol adenylate + Coenzyme A <-> AMP + proton + Propanoyl-CoA | cytosol | 6.2.1.17 | BC49_RS15380 | -
ATP:(R)-Glycerate 3-Phosphotransferase Ec:2.7.1.31 | ATP + D-glycerate -> 3-Phospho-D-glycerate + ADP + proton | cytosol | 2.7.1.31 | BC49_RS08505 | -
Isocitrate:NADP+ Oxidoreductase (Decarboxylating) Ec:1.1.1.42 | Isocitrate + Nicotinamide adenine dinucleotide phosphate <-> oxalatosuccinate(3-) + proton + Nicotinamide adenine dinucleotide phosphate - reduced | cytosol | 1.1.1.42 | BC49_RS05740 | -
Oxalosuccinate:NADP+ Oxidoreductase (Decarboxylating) Ec:1.1.1.42 | oxalatosuccinate(3-) + proton -> 2-Oxoglutarate + Carbon dioxide | cytosol | 1.1.1.42 | BC49_RS05740 | -

Genes: BC49_RS05740, BC49_RS15380, BC49_RS08505

Subsystem: Unassigned